Exchange in an organism or community that the file does not name
Subsystem of iMK_draft05 (jdtibochab/sensitivityAnalysis), a genome-scale metabolic model of an organism or community that the file does not name. It holds 40 reactions and 7 genes.
The model file names no subsystems; reactions are grouped by the subsystem or pathway that their identifiers have in BiGG, VMH, KEGG or MetaCyc, so a group may be only a fragment of its pathway.

1. 4 carboxymuconolactone decarboxylase (CMLDC), EC 4.1.1.44
   4-Carboxymuconolactone => CO2 + H+ + 5-Oxo-4,5-dihydrofuran-2-acetate  (cytosol)
   Genes: CylT007954-RA

2. Guanylate kinase  GMPdATP (GK2), EC 2.7.4.8
   DATP C10H12N5O12P3 + GMP C10H12N5O8P <=> DADP C10H12N5O9P2 + GDP C10H12N5O11P2  (cytosol)
   Genes: CylT001092-RA or CylT007619-RA or CylT010997-RA or CylT024556-RA

3. Phosphofructokinase (PFK_2), EC 2.7.1.11, 2.7.1.144, 2.7.1.56
   ATP C10H12N5O13P3 + D-Tagatose 6-phosphate => ADP C10H12N5O10P2 + H+ + D-Tagatose 1,6-biphosphate  (cytosol)
   Genes: CylT000392-RA

4. Phosphoribosyl AMP cyclohydrolase (PRAMPC_1), EC 3.5.4.19
   H+ + H2O + 1-(5-Phosphoribosyl)-AMP => 1-(5-Phosphoribosyl)-5-[(5-phosphoribosylamino)methylideneamino]imidazole-4-carboxamide  (cytosol)
   Genes: CylT013175-RA

Boundary reactions, extracellular space, both ways: Sodium; Nitrate; H+; Phosphate; H2O; Fe2+; Chloride; Copper; Sulfate; Molybdate; Zinc 2+; Co2+; Manganese 2+; Cob(I)alamin; Biotin; Thiamin; Light; Bicarbonate; Nitrite; Ammonium; O2; Sulfite; Magnesium; Glycolate C2H3O3; Selenite; D-Glucose; Hydrogen; Folate; Hydrogen cyanide; Cyanate; Thiocyanate; D-Lactate; Ethanol; Carbon monoxide; Urea CH4N2O; CO2.

Genes: CylT007954-RA, CylT001092-RA, CylT007619-RA, CylT010997-RA, CylT024556-RA, CylT000392-RA, CylT013175-RA